Glycerolipid metabolism in an organism or community that the file does not name
Subsystem of allOutput (diCenzo-GC/S_meliloti_pSymA_swapping), a genome-scale metabolic model of an organism or community that the file does not name. It holds 6 reactions and 22 genes.
The model file names no subsystems; reactions are grouped by the subsystem or pathway that their identifiers have in BiGG, VMH, KEGG or MetaCyc, so a group may be only a fragment of its pathway.

1. UDP-sulfoquinovose:diacylglycerol alpha-D-sulfoquinovosyltransferase (rxn07172), EC 2.4.1.-
   1,2-Diacyl-sn-glycerol dioctadec-11-enoyl + UDP-6-sulfoquinovose <-> H+ + UDP + SQDG  (cytosol)
   Genes: Annotated_BL225C.CDS.9710 and Annotated_BL225C.CDS.9711

2. ATP:glycerol 3-phosphotransferase (rxn00615_c0), EC 2.7.1.30
   ATP + Glycerol <-> ADP + Glycerol-3-phosphate  (cytosol)
   Genes: Annotated_BL225C.CDS.12268

3. Glycerol:NAD+ oxidoreductase (rxn00762_c0), EC 1.1.1.6
   NAD + Glycerol <-> NADH + H+ + Glycerone  (cytosol)
   Genes: Annotated_BL225C.CDS.9511

4. ATP:glycerone phosphotransferase (rxn00744_c0), EC 2.7.1.29
   ATP + Glycerone <-> ADP + Glycerone-phosphate  (cytosol)
   Genes: Annotated_BL225C.CDS.13476 or (Annotated_BL225C.CDS.13076 or Annotated_BL225C.CDS.13074) or (Annotated_BL225C.CDS.13073 or Annotated_BL225C.CDS.13075)

5. Glycerol:NAD+ oxidoreductase (rxn00763_c0), EC 1.1.1.-, 1.1.1.1, 1.1.1.21
   NAD + Glycerol <-> NADH + H+ + D-Glyceraldehyde  (cytosol)
   Genes: (Annotated_BL225C.CDS.7727 or Annotated_BL225C.CDS.9655 or Annotated_BL225C.CDS.9406 or Annotated_BL225C.CDS.9813 or Annotated_BL225C.CDS.11716 or Annotated_BL225C.CDS.8883 or Annotated_BL225C.CDS.11080 or Annotated_BL225C.CDS.9167) or (Annotated_BL225C.CDS.11286)

6. D-Glyceraldehyde:NAD+ oxidoreductase (rxn01286_c0), EC 1.2.1.3
   NAD + H2O + D-Glyceraldehyde -> NADH + 2 H+ + Glycerate  (cytosol)
   Genes: (Annotated_BL225C.CDS.11514 or Annotated_BL225C.CDS.11056) or (Annotated_BL225C.CDS.4108 or Annotated_BL225C.CDS.4109)

Genes: Annotated_BL225C.CDS.9710, Annotated_BL225C.CDS.9711, Annotated_BL225C.CDS.12268, Annotated_BL225C.CDS.13476, Annotated_BL225C.CDS.13076, Annotated_BL225C.CDS.13074, Annotated_BL225C.CDS.13073, Annotated_BL225C.CDS.13075, Annotated_BL225C.CDS.9511, Annotated_BL225C.CDS.7727, Annotated_BL225C.CDS.9655, Annotated_BL225C.CDS.9406, Annotated_BL225C.CDS.9813, Annotated_BL225C.CDS.11716, Annotated_BL225C.CDS.8883, Annotated_BL225C.CDS.11080, Annotated_BL225C.CDS.9167, Annotated_BL225C.CDS.11286, Annotated_BL225C.CDS.11514, Annotated_BL225C.CDS.11056, Annotated_BL225C.CDS.4108, Annotated_BL225C.CDS.4109